Cardiolipin Biosynthesis CL(10:0(3-OH)/16:0/10:0(3-OH)/16:0) (SMP0672995)

Organism: Escherichia coli O157:H7
Category: Metabolite Pathway / Metabolic
Propagated by homology from SMP0641353

Summary:
Phospholipids are membrane components in E. coli. The major phospholipids of E. coli are phosphatidylethanolamine, phosphatidylglycerol, and cardiolipin. All phospholipids contain sn-glycerol-3-phosphate esterified with fatty acids at the sn-1 and sn-2 positions. The reaction starts from a glycerone phosphate (dihydroxyacetone phosphate) produced in glycolysis. The glycerone phosphate is transformed into an sn-glycerol 3-phosphate (glycerol 3 phosphate) by NADPH-driven glycerol-3-phosphate dehydrogenase. sn-Glycerol 3-phosphate is transformed to a 1-acyl-sn-glycerol 3-phosphate (lysophosphatidic acid). This can be achieved by an sn-glycerol-3-phosphate acyltransferase that interacts either with a long-chain acyl-CoA or with an acyl-[acp]. The 1-acyl-sn-glycerol 3-phosphate is transformed into a 1,2-diacyl-sn-glycerol 3-phosphate (phosphatidic acid) through a 1-acylglycerol-3-phosphate O-acyltransferase. This compound is then converted into a CPD-diacylglycerol through a CTP phosphatidate cytididyltransferase. CPD-diacylglycerol can be transformed either into an L-1-phosphatidylserine or an L-1-phosphatidylglycerol-phosphate through a phosphatidylserine synthase or a phosphatidylglycerophosphate synthase, respectively. The L-1-phosphatidylserine transforms into L-1-phosphatidylethanolamine through a phosphatidylserine decarboxylase. On the other hand, L-1-phosphatidylglycerol-phosphate gets transformed into an L-1-phosphatidyl-glycerol through a phosphatidylglycerophosphatase. These 2 products combine to produce a cardiolipin and an ethanolamine. The L-1 phosphatidyl-glycerol can also interact with cardiolipin synthase resulting in a glycerol and a cardiolipin.

References:
PMID 8041620, PMID 9278503, PMID 16738553, PMID 10074094, PMID 6251087, PMID 6997313, PMID 1557036, PMID 2995358, PMID 2002065, PMID 9205837, PMID 3042771, PMID 7610040, PMID 2846511, PMID 8940025, PMID 9097039, PMID 2846510, PMID 8905232